Drug metabolism in Salmonella enterica subsp enterica serovar Agona str SH11G1113
Subsystem of AGORA2 Salmonella enterica subsp enterica serovar Agona str SH11G1113, a genome-scale metabolic model of Salmonella enterica subsp enterica serovar Agona str SH11G1113, version 2.01. It holds 11 reactions and 2 genes.

reaction | equation | compartment | EC | gene rule | PMID
5-aminosalicylic acid acetylation | 5-Aminosalicylic Acid (Mesalamine) + Acetyl-CoA -> N-Acetyl-5-Aminosalicylic Acid + Coenzyme A | cytosol | - | 1263410.4.2527_48.peg | -
Chloramphenicol Microbiota nitroreduction, periplasmatic | Chloramphenicol [periplasm] + proton [cytosol] + Nicotinamide adenine dinucleotide phosphate - reduced [cytosol] <-> Water [cytosol] + Nicotinamide adenine dinucleotide phosphate [cytosol] + Nitrosochloramphenicol [periplasm] | several | - | - | -
Cytochrome Cbb3 oxidase (Ubiquinol), periplasmatic | 4 proton [cytosol] + 0.5 O2 [cytosol] + Ubiquinol-8 [cytosol] -> Water [cytosol] + 4 proton [periplasm] + Ubiquinone-8 [cytosol] | several | - | - | -
Clonazepam Microbiota nitroreduction, periplasmatic | Clonazepam [periplasm] + 3 proton [cytosol] + 3 Nicotinamide adenine dinucleotide phosphate - reduced [cytosol] <-> 7-Aminoclonazepam [periplasm] + 2 Water [cytosol] + 3 Nicotinamide adenine dinucleotide phosphate [cytosol] | several | - | - | -
Cytosine Deaminase (5-Fluorocytosine) | 5-Fluorocytosine + Water + proton -> 5-Fluorouracil + Ammonium | cytosol | - | 1263410.4.2405.peg | -
H+/K+ Gastric/Non-Gastric P-ATPase And ABC ATPase, periplasmatic | ATP [cytosol] + Water [cytosol] + potassium [periplasm] -> ADP [cytosol] + proton [periplasm] + potassium [cytosol] + hydrogenphosphate [cytosol] | several | 3.6.3.10, 3.6.3.12 | - | -
5-aminosalicylic acid acetylation | Acetyl-CoA + Isoniazid <-> N-Acetylisoniazid + Coenzyme A | cytosol | - | 1263410.4.2527_48.peg | -
Nitrazepam Microbiota nitroreduction, periplasmatic | 3 proton [periplasm] + 3 Nicotinamide adenine dinucleotide phosphate - reduced [cytosol] + Nitrazepam, Benzalin, Neozepam [periplasm] <-> 7-Amino Nitrozepam [periplasm] + 2 Water [periplasm] + 3 Nicotinamide adenine dinucleotide phosphate [cytosol] | several | - | - | -
Selenate reductase (2-demethylmenaquinone), periplasmatic | 2-Demethylmenaquinol 8 [cytosol] + selenate [periplasm] -> 2-Demethylmenaquinone 8 [cytosol] + Water [periplasm] + selenite [periplasm] | several | - | - | -
Selenate reductase (Menaquinol), periplasmatic | Menaquinol 8 [cytosol] + selenate [periplasm] -> Water [periplasm] + Menaquinone 8 [cytosol] + selenite [periplasm] | several | - | - | -
NAD(P) transhydrogenase, periplasmatic | 2 proton [periplasm] + Nicotinamide adenine dinucleotide - reduced [cytosol] + Nicotinamide adenine dinucleotide phosphate [cytosol] -> 2 proton [cytosol] + Nicotinamide adenine dinucleotide [cytosol] + Nicotinamide adenine dinucleotide phosphate - reduced [cytosol] | several | 1.6.1.1 | - | -